Exchange and demand reactions in Bifidobacterium longum
Subsystem of Bifidobacterium longum longum ATCC 55813 (cgj-tang/MAMBO_MCMC_run), a genome-scale metabolic model of Bifidobacterium longum. It holds 103 reactions.

Boundary reactions, extracellular, both ways: acetate; L-alanine; L-arabinose; Larch arabinogalactan, gal/ara 6:1, small amount of glcur, MW ~ 116000; L-asparagine; L-aspartate(1-); Biotin; calcium(2+); L-cysteinylglycine; Chloride; Co2+; Cu2+; L-cysteine; 2-deoxyadenosine; 2-deoxy-D-ribose; Fe2+; Fe3+; Formate; D-Fructose; D-Galactose; D-glucose; L-glutamine; L-glutamate(1-); Glycine; Glycerol; proton; Water; L-histidine; Hypoxanthine; L-isoleucine; potassium; Lactose; L-leucine; L-lysinium(1+); Maltose; Melibiose; L-methionine; L-Methionine Sulfoxide; magnesium; Mn2+; Sodium; Nicotinate; Ornithine; L-phenylalanine; hydrogenphosphate; (R)-Pantothenate; L-proline; Raffinose; D-ribose; Riboflavin; L-Rhamnose; L-serine; sulfate; Sucrose; Thiamin; L-threonine; L-tryptophan; L-tyrosine; L-valine; Xanthine; aldehydo-D-xylose; Zinc.
Boundary reactions, extracellular, leaves the system: acetaldehyde; L-alanyl-L-aspartate; L-alanyl-L-glutamine; L-alanyl-L-glutamate; L-alanylglycine; L-alanyl-L-histidine; L-alanyl-L-leucine; L-alanyl-L-threonine; Cadmium; carbon dioxide; Dextrin; Dephospho-CoA; ethanol; D-glucuronate; Glycyl-L-asparagine; Glycyl-L-aspartate; Gly-Cys; Glycyl-L-glutamine; Glycyl-L-glutamate; Glycylleucine; Glycyl-L-methionine; Glycylphenylalanine; Glycylproline; Glycyl-L-tyrosine; Hg2+; (S)-lactate; Maltohexaose; maltotriose; mannotriose (beta-1,4); D-Methionine; L-methionyl-L-alanine; L-methionine-R-sulfoxide; Ammonium; Nitrate; O2; Diphosphate; Stachyose; Succinate; Taurine; Urea.
Boundary reactions, cytosol, leaves the system: Produced biomass.